A KEGG organism pathway
Organism: Helicobacter pylori SouthAfrica7 (Prokaryotes > Bacteria > Campylobacterota > Helicobacter)
Derived from the reference map by orthology, which does not show that the pathway is active here.

Reaction sequence 1
(1) L-Glutamate => L-Glutamyl-tRNA(Glu). tRNA(Glu) + L-Glutamate + ATP <=> L-Glutamyl-tRNA(Glu) + Diphosphate + AMP (R05578, EC 6.1.1.17, 6.1.1.24). Catalysed by glutamyl-tRNA synthetase: gltX (HPSA_02285); nondiscriminating glutamyl-tRNA synthetase: HPSA_03040.
(2) L-Glutamyl-tRNA(Glu) => (S)-4-Amino-5-oxopentanoate. L-Glutamyl-tRNA(Glu) + NADPH + H+ <=> (S)-4-Amino-5-oxopentanoate + tRNA(Glu) + NADP+ (R04109, EC 1.2.1.70). Catalysed by glutamyl-tRNA reductase: hemA (HPSA_01215).
(3) (S)-4-Amino-5-oxopentanoate => 5-Aminolevulinate. 5-Aminolevulinate <=> (S)-4-Amino-5-oxopentanoate (R02272, EC 5.4.3.8). Catalysed by glutamate-1-semialdehyde 2,1-aminomutase: HPSA_01560.
(4) 5-Aminolevulinate => Porphobilinogen. 2 5-Aminolevulinate <=> Porphobilinogen + 2 H2O (R00036, EC 4.2.1.24). Catalysed by porphobilinogen synthase: HPSA_00830.
(5) Porphobilinogen => Hydroxymethylbilane. 4 Porphobilinogen + H2O <=> Hydroxymethylbilane + 4 Ammonia (R00084, EC 2.5.1.61). Catalysed by hydroxymethylbilane synthase: hemC (HPSA_01205).
(6) Hydroxymethylbilane => Uroporphyrinogen III. Hydroxymethylbilane <=> Uroporphyrinogen III + H2O (R03165, EC 4.2.1.75). Catalysed by uroporphyrinogen-III synthase: hemD (HPSA_06010).
(7) Uroporphyrinogen III => Coproporphyrinogen III. Uroporphyrinogen III <=> Coproporphyrinogen III + 4 CO2 (R03197, EC 4.1.1.37). Catalysed by uroporphyrinogen decarboxylase: hemE (HPSA_02845).
(8) Coproporphyrinogen III => Protoporphyrinogen IX. Coproporphyrinogen III + 2 S-Adenosyl-L-methionine <=> Protoporphyrinogen IX + 2 CO2 + 2 L-Methionine + 2 5'-Deoxyadenosine (R06895, EC 1.3.98.3). Catalysed by oxygen-independent coproporphyrinogen III oxidase: HPSA_03155.
(9) Protoporphyrinogen IX => Protoporphyrin. Protoporphyrinogen IX + 3 Acceptor <=> Protoporphyrin + 3 Reduced acceptor (R12605, EC 1.3.99.-). Catalysed by protoporphyrinogen IX oxidase: HPSA_07060.
(10) Protoporphyrin => Heme. Protoporphyrin + Fe2+ <=> Heme + 2 H+ (R00310, EC 4.98.1.1). Catalysed by protoporphyrin/coproporphyrin ferrochelatase: hemH (HPSA_05225).

Reaction sequence 2
(1) UMP <=> UDP. ATP + UMP <=> ADP + UDP (R00158, EC 2.7.4.22). Catalysed by uridylate kinase: pyrH (HPSA_03735).
(2) UDP <=> UTP. ATP + UDP <=> ADP + UTP (R00156, EC 2.7.4.6). Catalysed by nucleoside-diphosphate kinase: ndk (HPSA_00995).
(3) UTP => CTP. ATP + UTP + Ammonia <=> ADP + Orthophosphate + CTP (R00571, EC 6.3.4.2). Catalysed by CTP synthase: pyrG (HPSA_01735). Alternatively: ATP + UTP + L-Glutamine + H2O <=> ADP + Orthophosphate + CTP + L-Glutamate (R00573, EC 6.3.4.2). Catalysed by CTP synthase: pyrG.
(4) CTP <=> CDP. ATP + CDP <=> ADP + CTP (R00570, EC 2.7.4.6). Catalysed by nucleoside-diphosphate kinase: ndk.

Reaction sequence 3
(1) Pantothenate => D-4'-Phosphopantothenate. ATP + Pantothenate <=> ADP + D-4'-Phosphopantothenate (R03018, EC 2.7.1.33). Catalysed by type III pantothenate kinase: HPSA_04175.
(2) D-4'-Phosphopantothenate => (R)-4'-Phosphopantothenoyl-L-cysteine. CTP + D-4'-Phosphopantothenate + L-Cysteine <=> CMP + Diphosphate + (R)-4'-Phosphopantothenoyl-L-cysteine (R04231, EC 6.3.2.5). Catalysed by phosphopantothenoylcysteine decarboxylase / phosphopantothenate---cysteine ligase: HPSA_04090.
(3) (R)-4'-Phosphopantothenoyl-L-cysteine => Pantetheine 4'-phosphate. (R)-4'-Phosphopantothenoyl-L-cysteine <=> Pantetheine 4'-phosphate + CO2 (R03269, EC 4.1.1.36). Catalysed by phosphopantothenoylcysteine decarboxylase / phosphopantothenate---cysteine ligase: HPSA_04090.
(4) Pantetheine 4'-phosphate => Dephospho-CoA. ATP + Pantetheine 4'-phosphate <=> Diphosphate + Dephospho-CoA (R03035, EC 2.7.7.3). Catalysed by pantetheine-phosphate adenylyltransferase: coaD (HPSA_07010).
(5) Dephospho-CoA => CoA. ATP + Dephospho-CoA <=> ADP + CoA (R00130, EC 2.7.1.24). Catalysed by dephospho-CoA kinase: coaE (HPSA_04035).

Reaction sequence 4
(1) Pimeloyl-[acyl-carrier protein] => 8-Amino-7-oxononanoate. Pimeloyl-[acyl-carrier protein] + L-Alanine <=> 8-Amino-7-oxononanoate + Acyl-carrier protein + CO2 (R10124, EC 2.3.1.47). Catalysed by 8-amino-7-oxononanoate synthase: HPSA_02800.
(2) New starting compound: Pimeloyl-CoA => 8-Amino-7-oxononanoate. Pimeloyl-CoA + L-Alanine <=> 8-Amino-7-oxononanoate + CoA + CO2 (R03210, EC 2.3.1.47). Catalysed by 8-amino-7-oxononanoate synthase: HPSA_02800.
(3) 8-Amino-7-oxononanoate => 7,8-Diaminononanoate. S-Adenosyl-L-methionine + 8-Amino-7-oxononanoate <=> S-Adenosyl-4-methylthio-2-oxobutanoate + 7,8-Diaminononanoate (R03231, EC 2.6.1.62). Catalysed by adenosylmethionine---8-amino-7-oxononanoate aminotransferase: HPSA_04900.
(4) 7,8-Diaminononanoate => Dethiobiotin. ATP + 7,8-Diaminononanoate + CO2 <=> ADP + Orthophosphate + Dethiobiotin (R03182, EC 6.3.3.3). Catalysed by dethiobiotin synthetase: HPSA_00135.
(5) Dethiobiotin => Biotin. Dethiobiotin + Sulfur donor + 2 S-Adenosyl-L-methionine + 2 e- + 2 H+ <=> Biotin + 2 L-Methionine + 2 5'-Deoxyadenosine (R01078, EC 2.8.1.6). Catalysed by biotin synthase: HPSA_07455.

Reaction sequence 5
(1) GTP => (8S)-3',8-Cyclo-7,8-dihydroguanosine 5'-triphosphate. GTP + S-Adenosyl-L-methionine + Reduced acceptor <=> (8S)-3',8-Cyclo-7,8-dihydroguanosine 5'-triphosphate + 5'-Deoxyadenosine + L-Methionine + Acceptor (R09394, EC 4.1.99.22). Catalysed by GTP 3',8-cyclase: moaA (HPSA_03690).
(2) (8S)-3',8-Cyclo-7,8-dihydroguanosine 5'-triphosphate => Precursor Z. (8S)-3',8-Cyclo-7,8-dihydroguanosine 5'-triphosphate + H2O <=> Precursor Z + Diphosphate (R11372, EC 4.6.1.17). Catalysed by cyclic pyranopterin monophosphate synthase: moaC (HPSA_03840).
(3) Precursor Z => Molybdopterin. Precursor Z + 2 Thiocarboxy-[sulfur-carrier protein] <=> Molybdopterin + 2 Sulfur-carrier protein (R09395, EC 2.8.1.12). Catalysed by molybdopterin synthase catalytic subunit: HPSA_03850.
(4) Molybdopterin => Adenylated molybdopterin. ATP + Molybdopterin <=> Diphosphate + Adenylated molybdopterin (R09726, EC 2.7.7.75). Catalysed by molybdopterin adenylyltransferase: mogA (HPSA_03845).
(5) Adenylated molybdopterin => Molybdoenzyme molybdenum cofactor. Adenylated molybdopterin + Molybdate <=> Molybdoenzyme molybdenum cofactor + AMP + H2O (R09735, EC 2.10.1.1). Catalysed by molybdopterin molybdotransferase: HPSA_00870.

Reaction sequence 6
(1) Chorismate => 3-[(1-Carboxyvinyl)oxy]benzoate. Chorismate <=> 3-[(1-Carboxyvinyl)oxy]benzoate + H2O (R10666, EC 4.2.1.151). Catalysed by chorismate dehydratase: HPSA_03740.
(2) 3-[(1-Carboxyvinyl)oxy]benzoate => 6-Amino-6-deoxyfutalosine. S-Adenosyl-L-methionine + 3-[(1-Carboxyvinyl)oxy]benzoate + H2O <=> 6-Amino-6-deoxyfutalosine + L-Methionine + HCO3- (R10667, EC 2.5.1.120). Catalysed by aminodeoxyfutalosine synthase: HPSA_03095.
(3) 6-Amino-6-deoxyfutalosine => Dehypoxanthine futalosine. 6-Amino-6-deoxyfutalosine + H2O <=> Dehypoxanthine futalosine + Adenine (R10668, EC 3.2.2.30). Catalysed by adenosylhomocysteine/aminodeoxyfutalosine nucleosidase: HPSA_00460.
(4) Dehypoxanthine futalosine => Cyclic dehypoxanthine futalosine. Dehypoxanthine futalosine + S-Adenosyl-L-methionine <=> Cyclic dehypoxanthine futalosine + 5'-Deoxyadenosine + L-Methionine (R08588, EC 1.21.98.1). Catalysed by cyclic dehypoxanthinyl futalosine synthase: HPSA_03110.
(5) Cyclic dehypoxanthine futalosine => 1,4-Dihydroxy-6-naphthoate. Cyclic dehypoxanthine futalosine <=> 1,4-Dihydroxy-6-naphthoate + Glycerone (R08589, EC 4.1.99.29). Catalysed by 5,8-dihydroxy-2-naphthoate synthase: HPSA_00770.

Reaction sequence 7
(1) IMP => N6-(1,2-Dicarboxyethyl)-AMP. GTP + IMP + L-Aspartate <=> GDP + Orthophosphate + N6-(1,2-Dicarboxyethyl)-AMP (R01135, EC 6.3.4.4). Catalysed by adenylosuccinate synthase: HPSA_01290.
(2) N6-(1,2-Dicarboxyethyl)-AMP => AMP. N6-(1,2-Dicarboxyethyl)-AMP <=> Fumarate + AMP (R01083, EC 4.3.2.2). Catalysed by adenylosuccinate lyase: HPSA_05410.
(3) AMP => ADP. ATP + AMP <=> 2 ADP (R00127, EC 2.7.4.3). Catalysed by adenylate kinase: adk (HPSA_02900).
(4) ADP => ATP. ATP + NDP <=> ADP + Nucleoside triphosphate (R00331, EC 2.7.4.6). Catalysed by nucleoside-diphosphate kinase: ndk.

Reaction sequence 8 (genes listed for only part of it)
(1) Malonyl-[acyl-carrier protein] => Malonyl-[acp] methyl ester. S-Adenosyl-L-methionine + Malonyl-[acyl-carrier protein] <=> S-Adenosyl-L-homocysteine + Malonyl-[acp] methyl ester (R09543, EC 2.1.1.197). Catalysed by malonyl-CoA O-methyltransferase: HPSA_06165.
(2) Malonyl-[acp] methyl ester => 3-Ketoglutaryl-[acp] methyl ester. Malonyl-[acp] methyl ester + Malonyl-[acyl-carrier protein] <=> 3-Ketoglutaryl-[acp] methyl ester + CO2 + Acyl-carrier protein (R10115, EC 2.3.1.179). Catalysed by 3-oxoacyl-[acyl-carrier-protein] synthase II: HPSA_02580.
(3) 3-Ketoglutaryl-[acp] methyl ester => 3-Hydroxyglutaryl-[acp] methyl ester. 3-Ketoglutaryl-[acp] methyl ester + NADPH + H+ <=> 3-Hydroxyglutaryl-[acp] methyl ester + NADP+ (R10116, EC 1.1.1.100). Catalysed by 3-oxoacyl-[acyl-carrier protein] reductase: fabG (HPSA_02590).
(4) 3-Hydroxyglutaryl-[acp] methyl ester => Enoylglutaryl-[acp] methyl ester. 3-Hydroxyglutaryl-[acp] methyl ester <=> Enoylglutaryl-[acp] methyl ester + H2O (R10117, EC 4.2.1.59). Catalysed by 3-hydroxyacyl-[acyl-carrier-protein] dehydratase: fabZ (HPSA_07505).
(5) Enoylglutaryl-[acp] methyl ester => Glutaryl-[acp] methyl ester. Enoylglutaryl-[acp] methyl ester + NADPH + H+ <=> Glutaryl-[acp] methyl ester + NADP+ (R10118, EC 1.3.1.10). Catalysed by enoyl-[acyl-carrier protein] reductase I: HPSA_00980.
(6) Glutaryl-[acp] methyl ester => 3-Ketopimeloyl-[acp] methyl ester. Glutaryl-[acp] methyl ester + Malonyl-[acyl-carrier protein] <=> 3-Ketopimeloyl-[acp] methyl ester + CO2 + Acyl-carrier protein (R10119, EC 2.3.1.179). Catalysed by 3-oxoacyl-[acyl-carrier-protein] synthase II: HPSA_02580.
(7) 3-Ketopimeloyl-[acp] methyl ester => 3-Hydroxypimeloyl-[acp] methyl ester. 3-Ketopimeloyl-[acp] methyl ester + NADPH + H+ <=> 3-Hydroxypimeloyl-[acp] methyl ester + NADP+ (R10120, EC 1.1.1.100). Catalysed by 3-oxoacyl-[acyl-carrier protein] reductase: fabG.
(8) 3-Hydroxypimeloyl-[acp] methyl ester => Enoylpimeloyl-[acp] methyl ester. 3-Hydroxypimeloyl-[acp] methyl ester <=> Enoylpimeloyl-[acp] methyl ester + H2O (R10121, EC 4.2.1.59). Catalysed by 3-hydroxyacyl-[acyl-carrier-protein] dehydratase: fabZ.
(9) Enoylpimeloyl-[acp] methyl ester => Pimeloyl-[acyl-carrier protein] methyl ester. Enoylpimeloyl-[acp] methyl ester + NADPH + H+ <=> Pimeloyl-[acyl-carrier protein] methyl ester + NADP+ (R10122, EC 1.3.1.10). Catalysed by enoyl-[acyl-carrier protein] reductase I: HPSA_00980.
(10) Pimeloyl-[acyl-carrier protein] methyl ester => Pimeloyl-[acyl-carrier protein]. Reaction R09725. No gene is listed for this step.

Reaction sequence 9 (genes listed for only part of it)
(1) GTP => 2,5-Diamino-6-(5-phospho-D-ribosylamino)pyrimidin-4(3H)-one. GTP + 4 H2O <=> Formate + 2,5-Diamino-6-(5-phospho-D-ribosylamino)pyrimidin-4(3H)-one + 2 Orthophosphate (R00425, EC 3.5.4.25). Catalysed by GTP cyclohydrolase II: ribA (HPSA_03860); 3,4-dihydroxy 2-butanone 4-phosphate synthase / GTP cyclohydrolase II: HPSA_03875.
(2) 2,5-Diamino-6-(5-phospho-D-ribosylamino)pyrimidin-4(3H)-one => 5-Amino-6-(5'-phosphoribosylamino)uracil. 2,5-Diamino-6-(5-phospho-D-ribosylamino)pyrimidin-4(3H)-one + H2O <=> 5-Amino-6-(5'-phosphoribosylamino)uracil + Ammonia (R03459, EC 3.5.4.26). Catalysed by diaminohydroxyphosphoribosylaminopyrimidine deaminase / 5-amino-6-(5-phosphoribosylamino)uracil reductase: HPSA_07170.
(3) 5-Amino-6-(5'-phosphoribosylamino)uracil => 5-Amino-6-(5'-phospho-D-ribitylamino)uracil. 5-Amino-6-(5'-phospho-D-ribitylamino)uracil + NADP+ <=> 5-Amino-6-(5'-phosphoribosylamino)uracil + NADPH + H+ (R03458, EC 1.1.1.193). Catalysed by diaminohydroxyphosphoribosylaminopyrimidine deaminase / 5-amino-6-(5-phosphoribosylamino)uracil reductase: HPSA_07170.
(4) 5-Amino-6-(5'-phospho-D-ribitylamino)uracil => 5-Amino-6-(1-D-ribitylamino)uracil. Reaction R07280. No gene is listed for this step.
(5) New starting compound: D-Ribulose 5-phosphate => L-3,4-Dihydroxybutan-2-one 4-phosphate. D-Ribulose 5-phosphate <=> L-3,4-Dihydroxybutan-2-one 4-phosphate + Formate (R07281, EC 4.1.99.12). Catalysed by 3,4-dihydroxy 2-butanone 4-phosphate synthase / GTP cyclohydrolase II: HPSA_03875.
(6) 5-Amino-6-(1-D-ribitylamino)uracil + L-3,4-Dihydroxybutan-2-one 4-phosphate => 6,7-Dimethyl-8-(D-ribityl)lumazine. 5-Amino-6-(1-D-ribitylamino)uracil + L-3,4-Dihydroxybutan-2-one 4-phosphate <=> 6,7-Dimethyl-8-(D-ribityl)lumazine + 2 H2O + Orthophosphate (R04457, EC 2.5.1.78). Catalysed by 6,7-dimethyl-8-ribityllumazine synthase: ribH (HPSA_00010).
(7) 6,7-Dimethyl-8-(D-ribityl)lumazine => Riboflavin. 2 6,7-Dimethyl-8-(D-ribityl)lumazine <=> Riboflavin + 5-Amino-6-(1-D-ribitylamino)uracil (R00066, EC 2.5.1.9). Catalysed by riboflavin synthase: HPSA_08085.
(8) Riboflavin => FMN. ATP + Riboflavin <=> ADP + FMN (R00549, EC 2.7.1.26). Catalysed by riboflavin kinase / FMN adenylyltransferase: HPSA_01820.
(9) FMN => FAD. ATP + FMN <=> Diphosphate + FAD (R00161, EC 2.7.7.2). Catalysed by riboflavin kinase / FMN adenylyltransferase: HPSA_01820.

Reaction sequence 10
(1) L-Glutamine => Carbamoyl phosphate. 2 ATP + L-Glutamine + HCO3- + H2O <=> 2 ADP + Orthophosphate + L-Glutamate + Carbamoyl phosphate (R00575, EC 6.3.5.5). Catalysed by carbamoyl-phosphate synthase large subunit: carB (HPSA_04450); carbamoyl-phosphate synthase small subunit: HPSA_06075.
(2) Carbamoyl phosphate => N-Carbamoyl-L-aspartate. Carbamoyl phosphate + L-Aspartate <=> Orthophosphate + N-Carbamoyl-L-aspartate (R01397, EC 2.1.3.2). Catalysed by aspartate carbamoyltransferase catalytic subunit: pyrB (HPSA_01835).
(3) N-Carbamoyl-L-aspartate => (S)-Dihydroorotate. (S)-Dihydroorotate + H2O <=> N-Carbamoyl-L-aspartate (R01993, EC 3.5.2.3). Catalysed by dihydroorotase: HPSA_01350, HPSA_02690.
(4) (S)-Dihydroorotate => Orotate. (S)-Dihydroorotate + Quinone <=> Orotate + Hydroquinone (R01868, EC 1.3.5.2). Catalysed by dihydroorotate dehydrogenase: HPSA_02195.
(5) Orotate + 5-Phospho-alpha-D-ribose 1-diphosphate => Orotidine 5'-phosphate. Orotidine 5'-phosphate + Diphosphate <=> Orotate + 5-Phospho-alpha-D-ribose 1-diphosphate (R01870, EC 2.4.2.10). Catalysed by orotate phosphoribosyltransferase: pyrE (HPSA_06180).
(6) Orotidine 5'-phosphate => UMP. Orotidine 5'-phosphate <=> UMP + CO2 (R00965, EC 4.1.1.23). Catalysed by orotidine-5'-phosphate decarboxylase: HPSA_00025.

Reaction sequence 11 (genes listed for only part of it)
(1) L-Aspartate => Iminoaspartate. Reaction R00481 or R07410 or R07407. No gene is listed for this step.
(2) Iminoaspartate => Quinolinate. Quinolinate + 2 H2O + Orthophosphate <=> Iminoaspartate + Glycerone phosphate (R04292, EC 2.5.1.72). Catalysed by quinolinate synthase: HPSA_07775.
(3) Quinolinate => Nicotinate D-ribonucleotide. Nicotinate D-ribonucleotide + Diphosphate + CO2 <=> Quinolinate + 5-Phospho-alpha-D-ribose 1-diphosphate (R03348, EC 2.4.2.19). Catalysed by nicotinate-nucleotide pyrophosphorylase (carboxylating): HPSA_07780.
(4) Nicotinate D-ribonucleotide => Deamino-NAD+. ATP + Nicotinate D-ribonucleotide <=> Diphosphate + Deamino-NAD+ (R03005, EC 2.7.7.18). Catalysed by nicotinate-nucleotide adenylyltransferase: HPSA_06575.
(5) Deamino-NAD+ => NAD+. ATP + Deamino-NAD+ + Ammonia <=> AMP + Diphosphate + NAD+ (R00189, EC 6.3.1.5). Catalysed by NAD+ synthase: HPSA_01675.

Reaction sequence 12 (genes listed for only part of it)
(1) L-Valine <=> 3-Methyl-2-oxobutanoic acid. L-Valine + 2-Oxoglutarate <=> 3-Methyl-2-oxobutanoic acid + L-Glutamate (R01214, EC 2.6.1.42). Catalysed by branched-chain amino acid aminotransferase: HPSA_06965.
(2) 3-Methyl-2-oxobutanoic acid => 2-Dehydropantoate. 5,10-Methylenetetrahydrofolate + 3-Methyl-2-oxobutanoic acid + H2O <=> Tetrahydrofolate + 2-Dehydropantoate (R01226, EC 2.1.2.11). Catalysed by 3-methyl-2-oxobutanoate hydroxymethyltransferase: panB (HPSA_01965).
(3) 2-Dehydropantoate => (R)-Pantoate. Reaction R02472. No gene is listed for this step.
(4) New starting compound: L-Aspartate => beta-Alanine. L-Aspartate <=> beta-Alanine + CO2 (R00489, EC 4.1.1.11). Catalysed by aspartate 1-decarboxylase: HPSA_00160.
(5) (R)-Pantoate + beta-Alanine => Pantothenate. ATP + (R)-Pantoate + beta-Alanine <=> AMP + Diphosphate + Pantothenate (R02473, EC 6.3.2.1). Catalysed by pantoate--beta-alanine ligase: panC (HPSA_00030).

Reaction sequence 13 (genes listed for only part of it)
(1) Tetrahydrofolate => 5,10-Methylenetetrahydrofolate. 5,10-Methylenetetrahydrofolate + Glycine + H2O <=> Tetrahydrofolate + L-Serine (R00945, EC 2.1.2.1). Catalysed by glycine hydroxymethyltransferase: HPSA_00930.
(2) 5,10-Methylenetetrahydrofolate <=> 5,10-Methenyltetrahydrofolate. 5,10-Methylenetetrahydrofolate + NADP+ <=> 5,10-Methenyltetrahydrofolate + NADPH (R01220, EC 1.5.1.5). Catalysed by methylenetetrahydrofolate dehydrogenase (NADP+) / methenyltetrahydrofolate cyclohydrolase: HPSA_02670.
(3) 5,10-Methenyltetrahydrofolate <=> 10-Formyltetrahydrofolate. 5,10-Methenyltetrahydrofolate + H2O <=> 10-Formyltetrahydrofolate + H+ (R01655, EC 3.5.4.9). Catalysed by methylenetetrahydrofolate dehydrogenase (NADP+) / methenyltetrahydrofolate cyclohydrolase: HPSA_02670.
(4) 10-Formyltetrahydrofolate => Tetrahydrofolate. Reaction R00943. No gene is listed for this step.

Further reactions
* 4-Amino-2-methyl-5-(phosphooxymethyl)pyrimidine => 4-Amino-5-hydroxymethyl-2-methylpyrimidine diphosphate. ATP + 4-Amino-2-methyl-5-(phosphooxymethyl)pyrimidine <=> ADP + 4-Amino-5-hydroxymethyl-2-methylpyrimidine diphosphate (R04509, EC 2.7.4.7). Catalysed by hydroxymethylpyrimidine/phosphomethylpyrimidine kinase: HPSA_04105.
* 4-Amino-5-hydroxymethyl-2-methylpyrimidine diphosphate + 2-(2-Carboxy-4-methylthiazol-5-yl)ethyl phosphate => Thiamin monophosphate. 4-Amino-5-hydroxymethyl-2-methylpyrimidine diphosphate + 2-(2-Carboxy-4-methylthiazol-5-yl)ethyl phosphate <=> Thiamin monophosphate + Diphosphate + CO2 (R10712, EC 2.5.1.3). Catalysed by thiamine-phosphate pyrophosphorylase: thiE (HPSA_04100).
* Demethylmenaquinol => Menaquinol. Demethylmenaquinol + S-Adenosyl-L-methionine <=> Menaquinol + S-Adenosyl-L-homocysteine (R09736, EC 2.1.1.163). Catalysed by demethylmenaquinone methyltransferase / 2-methoxy-6-polyprenyl-1,4-benzoquinol methylase: ubiE (HPSA_07055).
* 4-Hydroxybenzoate + all-trans-Polyprenyl diphosphate => 4-Hydroxy-3-polyprenylbenzoate. all-trans-Polyprenyl diphosphate + 4-Hydroxybenzoate <=> 4-Hydroxy-3-polyprenylbenzoate + Diphosphate (R05000, EC 2.5.1.39). Catalysed by 4-hydroxybenzoate polyprenyltransferase: ubiA (HPSA_07755).
* 4-Hydroxy-3-polyprenylbenzoate => 2-Polyprenylphenol. 2-Polyprenylphenol + CO2 <=> 4-Hydroxy-3-polyprenylbenzoate (R04985, EC 4.1.1.98). Catalysed by 4-hydroxy-3-polyprenylbenzoate decarboxylase: HPSA_05120; flavin prenyltransferase: HPSA_07015.
* 2-Methoxy-6-all-trans-polyprenyl-1,4-benzoquinol => 5-Methoxy-2-methyl-3-(all-trans-polyprenyl)benzene-1,4-diol. S-Adenosyl-L-methionine + 2-Methoxy-6-all-trans-polyprenyl-1,4-benzoquinol <=> S-Adenosyl-L-homocysteine + 5-Methoxy-2-methyl-3-(all-trans-polyprenyl)benzene-1,4-diol (R09737, EC 2.1.1.201). Catalysed by demethylmenaquinone methyltransferase / 2-methoxy-6-polyprenyl-1,4-benzoquinol methylase: ubiE.
* Coproporphyrin III => Fe-coproporphyrin III. Fe-coproporphyrin III + 2 H+ <=> Coproporphyrin III + Fe2+ (R11329, EC 4.99.1.9). Catalysed by protoporphyrin/coproporphyrin ferrochelatase: hemH.
* 7,8-Dihydroneopterin => 6-(Hydroxymethyl)-7,8-dihydropterin. 7,8-Dihydroneopterin <=> Glycolaldehyde + 6-(Hydroxymethyl)-7,8-dihydropterin (R03504, EC 4.1.2.25). Catalysed by 7,8-dihydroneopterin aldolase/epimerase/oxygenase: HPSA_07195.
* 6-(Hydroxymethyl)-7,8-dihydropterin => Dihydropteroate. 6-(Hydroxymethyl)-7,8-dihydropterin + 4-Aminobenzoate <=> Dihydropteroate + H2O (R03066, EC 2.5.1.15). Catalysed by dihydropteroate synthase: HPSA_06050.
* 6-Hydroxymethyl-7,8-dihydropterin diphosphate => Dihydropteroate. 6-Hydroxymethyl-7,8-dihydropterin diphosphate + 4-Aminobenzoate <=> Diphosphate + Dihydropteroate (R03067, EC 2.5.1.15). Catalysed by dihydropteroate synthase: HPSA_06050.
* Dihydropteroate => Dihydrofolate. ATP + Dihydropteroate + L-Glutamate <=> ADP + Orthophosphate + Dihydrofolate (R02237, EC 6.3.2.12, 6.3.2.17). Catalysed by dihydrofolate synthase / folylpolyglutamate synthase: HPSA_07930.
* D-Glucose 1-phosphate => UDP-glucose. UTP + D-Glucose 1-phosphate <=> Diphosphate + UDP-glucose (R00289, EC 2.7.7.9). Catalysed by UTP--glucose-1-phosphate uridylyltransferase: HPSA_03055.
* O-Phospho-4-hydroxy-L-threonine => 2-Amino-3-oxo-4-phosphonooxybutyrate. O-Phospho-4-hydroxy-L-threonine + NAD+ <=> 2-Amino-3-oxo-4-phosphonooxybutyrate + NADH + H+ (R05681, EC 1.1.1.262). Catalysed by 4-hydroxythreonine-4-phosphate dehydrogenase: pdxA (HPSA_08125).
* 2-Amino-3-oxo-4-phosphonooxybutyrate => 3-Amino-2-oxopropyl phosphate. 2-Amino-3-oxo-4-phosphonooxybutyrate <=> 3-Amino-2-oxopropyl phosphate + CO2 (R07406, EC 1.1.1.262). Catalysed by 4-hydroxythreonine-4-phosphate dehydrogenase: pdxA.
* 3-Amino-2-oxopropyl phosphate => Pyridoxine phosphate. 3-Amino-2-oxopropyl phosphate + 1-Deoxy-D-xylulose 5-phosphate <=> Pyridoxine phosphate + Orthophosphate + 2 H2O (R05838, EC 2.6.99.2). Catalysed by pyridoxine 5-phosphate synthase: HPSA_08120.
* Thiamine => Thiamin diphosphate. ATP + Thiamine <=> AMP + Thiamin diphosphate (R00619, EC 2.7.6.2). Catalysed by thiamine pyrophosphokinase: HPSA_06335.
* 6-Amino-6-deoxyfutalosine => Futalosine. 6-Amino-6-deoxyfutalosine + H2O <=> Futalosine + Ammonia (R10695, EC 3.5.4.40). Catalysed by aminodeoxyfutalosine deaminase: HPSA_01355.
* 8-Amino-7-(carboxyamino)nonanoate => Dethiobiotin. 8-Amino-7-(carboxyamino)nonanoate + ATP <=> Dethiobiotin + ADP + Orthophosphate (R12934, EC 6.3.3.3). Catalysed by dethiobiotin synthetase: HPSA_00135.
* Chorismate => 4-Amino-4-deoxychorismate. Chorismate + L-Glutamine <=> 4-Amino-4-deoxychorismate + L-Glutamate (R01716, EC 2.6.1.85). Catalysed by para-aminobenzoate synthetase / 4-amino-4-deoxychorismate lyase: HPSA_01490.
* 4-Amino-4-deoxychorismate => 4-Aminobenzoate. 4-Amino-4-deoxychorismate <=> 4-Aminobenzoate + Pyruvate (R05553, EC 4.1.3.38). Catalysed by para-aminobenzoate synthetase / 4-amino-4-deoxychorismate lyase: HPSA_01490.
* GTP => 7,8-Dihydroneopterin 3'-triphosphate. GTP + H2O <=> 7,8-Dihydroneopterin 3'-triphosphate + Formate (R00424, EC 3.5.4.16). Catalysed by GTP cyclohydrolase IA: folE (HPSA_04495); GTP cyclohydrolase I: HPSA_04815.
* 7,8-Dihydroneopterin 3'-triphosphate => 6-Pyruvoyltetrahydropterin. 7,8-Dihydroneopterin 3'-triphosphate <=> 6-Pyruvoyltetrahydropterin + Triphosphate (R04286, EC 4.2.3.12). Catalysed by 6-pyruvoyltetrahydropterin/6-carboxytetrahydropterin synthase: HPSA_04515.
* 4-Methyl-5-(2-phosphooxyethyl)thiazole + 4-Amino-5-hydroxymethyl-2-methylpyrimidine diphosphate => Thiamin monophosphate. 4-Amino-5-hydroxymethyl-2-methylpyrimidine diphosphate + 4-Methyl-5-(2-phosphooxyethyl)thiazole <=> Diphosphate + Thiamin monophosphate (R03223, EC 2.5.1.3). Catalysed by thiamine-phosphate pyrophosphorylase: thiE.
* NAD+ => NADP+. ATP + NAD+ <=> ADP + NADP+ (R00104, EC 2.7.1.23). Catalysed by NAD+ kinase: HPSA_07395.
* Tetrahydrofolate <=> THF-L-glutamate. ATP + Tetrahydrofolate + L-Glutamate <=> ADP + Orthophosphate + THF-L-glutamate (R00942, EC 6.3.2.17). Catalysed by dihydrofolate synthase / folylpolyglutamate synthase: HPSA_07930.
* Thiamine => 5-(2-Hydroxyethyl)-4-methylthiazole + 4-Amino-5-hydroxymethyl-2-methylpyrimidine. Thiamine + H2O <=> 4-Amino-5-hydroxymethyl-2-methylpyrimidine + 5-(2-Hydroxyethyl)-4-methylthiazole + H+ (R02133, EC 3.5.99.2). Catalysed by thiaminase (transcriptional activator TenA): HPSA_06325.
* 4-Amino-5-hydroxymethyl-2-methylpyrimidine => 4-Amino-2-methyl-5-(phosphooxymethyl)pyrimidine. ATP + 4-Amino-5-hydroxymethyl-2-methylpyrimidine <=> ADP + 4-Amino-2-methyl-5-(phosphooxymethyl)pyrimidine (R03471, EC 2.7.1.49). Catalysed by hydroxymethylpyrimidine/phosphomethylpyrimidine kinase: HPSA_04105.
* 5-(2-Hydroxyethyl)-4-methylthiazole => 4-Methyl-5-(2-phosphooxyethyl)thiazole. ATP + 5-(2-Hydroxyethyl)-4-methylthiazole <=> ADP + 4-Methyl-5-(2-phosphooxyethyl)thiazole (R04448, EC 2.7.1.50). Catalysed by hydroxyethylthiazole kinase: HPSA_04110.
* L-Methionine => S-Adenosyl-L-methionine. Orthophosphate + Diphosphate + S-Adenosyl-L-methionine <=> ATP + L-Methionine + H2O (R00177, EC 2.5.1.6). Catalysed by S-adenosylmethionine synthetase: HPSA_00990.
* L-Cysteine => [Enzyme]-S-sulfanylcysteine. [Enzyme]-cysteine + L-Cysteine <=> [Enzyme]-S-sulfanylcysteine + L-Alanine (R07460, EC 2.8.1.7). Catalysed by cysteine desulfurase: HPSA_01115.
* THF-polyglutamate <=> THF-polyglutamate. ATP + THF-polyglutamate(n) + L-Glutamate <=> ADP + Orthophosphate + THF-polyglutamate(n+1) (R04241, EC 6.3.2.17). Catalysed by dihydrofolate synthase / folylpolyglutamate synthase: HPSA_07930.

Other genes on the map
* HPSA_02080: 2-amino-4-hydroxy-6-hydroxymethyldihydropteridine pyrophosphokinase [K00950; EC 2.7.6.3]

This pathway is Biosynthesis of cofactors - Helicobacter pylori SouthAfrica7.
KEGG pathway hes01240
Class: Pathway map

Modules complete in this genome
* Adenine ribonucleotide biosynthesis, IMP => ADP,ATP (M00049)
* Pyrimidine ribonucleotide biosynthesis, UMP => UDP/UTP,CDP/CTP (M00052)
* Coenzyme A biosynthesis, pantothenate => CoA (M00120)
* Heme biosynthesis, plants and bacteria, glutamate => heme (M00121)
* Biotin biosynthesis, pimeloyl-ACP/CoA => biotin (M00123)
* Molybdenum cofactor biosynthesis, GTP => molybdenum cofactor (M00880)
* Menaquinone biosynthesis, modified futalosine pathway (M00931)
